One subsystem of Path2Models BMID000000141498, a genome-scale metabolic model of Stenotrophomonas maltophilia JV3: 1 reaction and 2 genes.
The model assigns no subsystems; reactions are grouped by the KEGG pathway of their KEGG reaction, so a group may be only a fragment of its pathway. Arrows are two-way because the pipeline did not curate directions.

1. dTDPglucose 4,6-hydro-lyase, EC 4.2.1.46
   H2O + dTDP-4-dehydro-6-deoxy-alpha-D-glucose ⇌ dTDP-alpha-D-glucose  (intracellular)
   Genes: BurJV3_0517 or BurJV3_0524

Genes: BurJV3_0517, BurJV3_0524

Subsystem: Biosynthesis of vancomycin group antibiotics